Biotin metabolism in Anaerostipes caccae
Subsystem of 105841.0 (lanl/friendlyNets), a genome-scale metabolic model of Anaerostipes caccae. It holds 3 reactions and 1 gene.
The model file names no subsystems; reactions are grouped by the subsystem or pathway that their identifiers have in BiGG, VMH, KEGG or MetaCyc, so a group may be only a fragment of its pathway.

reaction | equation | compartment | EC | gene rule | PMID
Biotin:CoA ligase (AMP-forming) | BIOT + ATP => PPi + Biotinyl-5-AMP | cytosol | 6.2.1.11, 6.3.4.10, 6.3.4.11 | UBS43357.1 | -
Biotinyl-5'-AMP:apo-[carboxylase] ligase (AMP-forming) | Biotinyl-5-AMP + Apo-[carboxylase] <=> AMP + H+ + Holo-[carboxylase] | cytosol | 6.3.4.10, 6.3.4.11, 6.3.4.15 | UBS43357.1 | -
S-Adenosyl-L-methionine:8-amino-7-oxononanoate aminotransferase | 8-Amino-7-oxononanoate + S-Adenosyl-L-methionine => 7-8-Diaminononanoate + S-Adenosyl-4-methylthio-2-oxobutanoate | cytosol | 2.6.1.62 | - | -